Sulfur relay system - Ketogulonicigenium vulgare WSH-001
KEGG pathway kvl04122
Organism: Ketogulonicigenium vulgare WSH-001 (Prokaryotes > Bacteria > Alphaproteobacteria > Ketogulonicigenium)
Genes are placed on KEGG's reference pathway by orthology. The organism may not use every step.
Class: Genetic Information Processing > Folding, sorting and degradation

Interactions and regulation (reference wiring, genes placed by orthology):
* Key: -> activation, -| inhibition, => induced expression, =| repressed expression, --- binding, -+- dissociation, ..> indirect effect, -/- lost interaction, ... state change.
* nifS -> sseA1 group (sseA1, sseA, KVU_1838 [TST], KVU_2030 [TST])
* moaD -> moaE

Genes:
* nifS (KVU_0951): Aminotransferase, class V [K04487; EC 2.8.1.7]
* KVU_1838: 3-mercaptopyruvate sulfurtransferase (Rhodanese-like protein protein) [K01011; EC 2.8.1.1, 2.8.1.2]
* KVU_2030: Thiosulfate sulfurtransferase, Rhodanese-like protein [K01011; EC 2.8.1.1, 2.8.1.2]
* sseA1 (KVU_2413): Rhodanese-like protein domain protein [K01011; EC 2.8.1.1, 2.8.1.2]
* sseA (KVU_PB0061): 3-mercaptopyruvate sulfurtransferase (Rhodanese-like protein protein) [K01011; EC 2.8.1.1, 2.8.1.2]
* mnmA (KVU_1039): predicted tRNA(5-methylaminomethyl-2-thiouridylate) methyltransferase [K00566; EC 2.8.1.13]
* moaE (KVU_0118): Molybdopterin-converting factor subunit 2 [K03635; EC 2.8.1.12]
* KVU_1195: Radical SAM:Molybdenum cofactor synthesis-like protein [K03639; EC 4.1.99.22]
* moaD (KVU_0117): Molybdopterin synthase subunit MoaD [K03636]
* moaC (KVU_0606): GTP cyclohydrolase subunit MoaC [K03637; EC 4.6.1.17]
* moaB (KVU_2543): Molybdenum cofactor biosynthesis protein B [K03638; EC 2.7.7.75]
